Fructose and mannose metabolism in Burkholderia cenocepacia H111
Subsystem of AGORA2 Burkholderia cenocepacia H111, a genome-scale metabolic model of Burkholderia cenocepacia H111, version 2.01. It holds 27 reactions and 51 genes.

- D-Allose + ATP <=> ADP + D-Allose 6-phosphate + H+ in the cytosol. ATP:D-allose 6-phosphotransferase, encoded by WP_006498253.1.
- beta-D-Fructose 2-phosphate + H2O <=> D-Fructose + H+ + phosphate in the cytosol. D-Fructose 2-phosphate phosphatase, encoded by otsB.
- ATP + D-Fructose => ADP + D-Fructose 6-phosphate + H+ in the cytosol. Hexokinase (D-Fructose:ATP) (EC 2.7.1.1, 2.7.1.4), encoded by I35_RS15240 or I35_RS07185 or I35_RS13355.
- ADP + D-Fructose 6-phosphate <=> AMP + D-Fructose 1,6-bisphosphate + H+ in the cytosol. ADP:D-fructose-6-phosphate 1-phosphotransferase, encoded by I35_RS07870 or WP_006497908.1 or WP_006495210.1 or I35_RS30505.
- D-Fructose 6-phosphate + ITP(3-) <=> D-Fructose 1,6-bisphosphate + H+ + IDP(3-) in the cytosol. ITP:D-fructose-6-phosphate 1-phosphotransferase, encoded by I35_RS03120.
- D-Mannitol 1-phosphate + NAD+ <=> D-Fructose 6-phosphate + H+ + NADH in the cytosol. mannitol-1-phosphate 5-dehydrogenase (EC 1.1.1.17), no gene assigned.
- D-Mannose 6-phosphate <=> D-Fructose 6-phosphate in the cytosol. Mannose-6-Phosphate Isomerase (EC 5.3.1.8), encoded by I35_RS29330 or I35_RS27595 or I35_RS20345 or I35_RS25055 or I35_RS31025 or I35_RS03185 or I35_RS20980 or I35_RS13645 or I35_RS22410.
- D-Fructose 6-phosphate + UTP => D-Fructose 1,6-bisphosphate + H+ + UDP in the cytosol. UTP:D-Fructose-6-Phosphate 1-Phosphotransferase, encoded by I35_RS03120.
- D-Mannitol + NAD+ <=> D-Fructose + H+ + NADH in the cytosol. D-mannitol dehydrogenase (EC 1.1.1.67, 1.1.1.11), encoded by I35_RS13295 or WP_006496490.1.
- D-Psicose <=> D-Fructose in the cytosol. D-psicose 3-epimerase, no gene assigned.
- D-glucose <=> D-Fructose in the cytosol. xylose isomerase (EC 5.3.1.5), encoded by (I35_RS31855 or xylA or WP_043205655.1) or (WP_006489351.1 or I35_RS09535).
- ATP + Erythritol <=> ADP + D-Erythritol 4-phosphate in the cytosol. ATP:erythritol 4-phosphotransferase, encoded by I35_RS13740 or I35_RS21230 or WL90_RS24600 or glpK or WP_006495926.1 or I35_RS19575.
- D-Fructose 1-phosphate <=> Dihydroxyacetone phosphate + D-Glyceraldehyde in the cytosol. D-Fructose 1-Phosphate D-Glyceraldehyde-3-Phosphate-Lyase (EC 4.1.2.13), encoded by I35_RS13500.
- L-Fuculose 1-phosphate <=> Dihydroxyacetone phosphate + (S)-lactaldehyde in the cytosol. L-fuculose 1-phosphate aldolase (EC 4.1.2.17), encoded by WL90_RS16270 or I35_RS15935.
- ATP + D-Glyceraldehyde => ADP + Glyceraldehyde 3-phosphate + H+ in the cytosol. Triokinase (EC 2.7.1.28), encoded by WP_006496349.1 or I35_RS09585.
- L-fucose <=> L-fuculose in the cytosol. L-fucose isomerase (EC 5.3.1.25), no gene assigned.
- ATP + L-fuculose => ADP + L-Fuculose 1-phosphate + H+ in the cytosol. L-fuculokinase (EC 2.7.1.51), no gene assigned.
- ATP + D-Mannose => ADP + H+ + D-Mannose 6-phosphate in the cytosol. Hexokinase (D-Mannose:ATP) (EC 2.7.1.1, 2.7.1.7), no gene assigned.
- D-Mannose 1-phosphate <=> D-Mannose 6-phosphate in the cytosol. Phosphomannomutase (EC 5.4.2.8), encoded by I35_RS03815.
- L-fucose + NAD+ <=> L-Fucono-1,5-lactone + H+ + NADH in the cytosol. L-fucose:NAD+ 1-oxidoreductase, encoded by WL90_RS19715.
- GTP + H+ + D-Mannose 1-phosphate => GDP-alpha-D-mannose(2-) + Diphosphate in the cytosol. mannose-1-phosphate guanylyltransferase (EC 2.7.7.13), encoded by WP_043205701.1 or WP_043205701.1.
- GDP-alpha-D-mannose(2-) => GDP-4-dehydro-6-deoxy-alpha-D-mannose(2-) + H2O in the cytosol. GDP-D-Mannose Dehydratase (EC 4.2.1.47), encoded by WP_006495942.1 or I35_RS21090 or I35_RS21095.
- GDP + H+ + D-Mannose 1-phosphate => GDP-alpha-D-mannose(2-) + phosphate in the cytosol. Mannose-1-Phosphate Guanylyltransferase (GDP) (EC 2.7.7.22), encoded by (I35_RS03685 or I35_RS22410 or I35_RS20345 or I35_RS03185) or (I35_RS20345 or I35_RS22410 or I35_RS03185 or I35_RS03685).
- H2O + mannotriose (beta-1,4) <=> D-Galactose + Melibiose in the cytosol. Alpha-galactosidase (EC 3.2.1.22), encoded by I35_RS32530 or WP_006498250.1.
- NAD+ + D-glucitol => D-Fructose + H+ + NADH in the cytosol. D-Sorbitol Dehydrogenase (D-Fructose Producing) (EC 1.1.1.14, 1.1.1.15), encoded by I35_RS13360 or WL90_RS13625.
- H2O + NAD+ + Salicylaldehyde <=> 2 H+ + NADH + Salicylic acid, o-Hydroxybenzoic acid in the cytosol. salicylaldehyde:NAD+ oxidoreductase, encoded by (asd or I35_RS21020) or WP_006485442.1.
- D-Tagatose 6-phosphate + UTP <=> H+ + D-Tagatose 1,6-biphosphate + UDP in the cytosol. UTP:D-Tagatose 6-phosphate 1-phosphotransferase, encoded by I35_RS03120.